Purine catabolism in Bacteroides sp 3 1 23
Subsystem of AGORA2 Bacteroides sp 3 1 23, a genome-scale metabolic model of Bacteroides sp 3 1 23, version 2.01. It holds 8 reactions and 7 genes.

1. 5aizc decarboxylase, EC 4.1.1.21
   5-amino-1-(5-phospho-D-ribosyl)imidazole-4-carboxylate + H+ => 5-amino-1-(5-phospho-D-ribosyl)imidazole + CO2  (cytosol)
   Genes: 457390.3.peg.3049

2. 5-Nucleotidase (IMP), EC 3.1.3.5, 3.1.3.99
   H2O + IMP => Inosine + phosphate  (cytosol)
   Genes: 457390.3.peg.2257 or (457390.3.peg.3073 and 457390.3.peg.3074)

3. Purine-Nucleoside Phosphorylase (Inosine), EC 2.4.2.1, 2.4.2.15
   Inosine + phosphate <=> Hypoxanthine + alpha-D-Ribose 1-phosphate  (cytosol)
   Genes: 457390.3.peg.3123 or 457390.3.peg.3798

4. Purine-Nucleoside Phosphorylase (Deoxyinosine), EC 2.4.2.1, 2.4.2.4
   Deoxyinosine + phosphate <=> 2-Deoxy-D-ribose 1-phosphate + Hypoxanthine  (cytosol)
   Genes: 457390.3.peg.3123 or 457390.3.peg.3798

5. Purine-Nucleoside Phosphorylase (Deoxyadenosine), EC 2.4.2.1
   2-deoxyadenosine + phosphate <=> 2-Deoxy-D-ribose 1-phosphate + Adenine  (cytosol)
   Genes: 457390.3.peg.3123 or 457390.3.peg.3798

6. Purine-Nucleoside Phosphorylase (Deoxyguanosine), EC 2.4.2.1, 2.4.2.4
   Deoxyguanosine + phosphate <=> 2-Deoxy-D-ribose 1-phosphate + Guanine  (cytosol)
   Genes: 457390.3.peg.3123 or 457390.3.peg.3798

7. Purine-Nucleoside Phosphorylase (Guanosine), EC 2.4.2.1, 2.4.2.15
   Guanosine + phosphate <=> Guanine + alpha-D-Ribose 1-phosphate  (cytosol)
   Genes: 457390.3.peg.3123 or 457390.3.peg.3798

8. xanthine phosphoribosyltransferase, EC 2.4.2.22, 2.4.2.8
   5-Phospho-alpha-D-ribose 1-diphosphate + Xanthine => Diphosphate + Xanthosine 5-phosphate  (cytosol)
   Genes: 457390.3.4679.peg

Genes: 457390.3.peg.3049, 457390.3.peg.2257, 457390.3.peg.3073, 457390.3.peg.3074, 457390.3.peg.3123, 457390.3.peg.3798, 457390.3.4679.peg